cochliobolus_maize_leaf_community (niazchebuet/mazie_CH): Reactions with no subsystem (part 41 of 95)
Organism: an organism or community that the file does not name
2349 reactions and 3344 genes.

1227. MR00598[q]
   Betanidin + Hydrogen Peroxide → betanidin quinone + 2 H2O  (q)
   Genes: GRMZM2G160062 or GRMZM2G006727 or GRMZM2G160062 or GRMZM2G300965 or GRMZM2G160062 or GRMZM2G129775 or GRMZM2G160062 or GRMZM2G363789 or GRMZM2G160062 or GRMZM2G471357 or GRMZM2G160062 or GRMZM2G370928 or GRMZM2G160062 or GRMZM2G070603 or GRMZM2G160062 or GRMZM2G117365 or GRMZM2G160062 or GRMZM2G323731 or GRMZM2G160062 or GRMZM2G022547 or GRMZM2G160062 or GRMZM2G323182 or GRMZM2G160062 or GRMZM2G045039 or GRMZM2G160062 or GRMZM2G150731 or GRMZM2G160062 or GRMZM2G017593 or GRMZM2G160062 or AC198597.4_FGP001 or GRMZM2G160062 or GRMZM2G147966 or GRMZM2G160062 or GRMZM2G043435 or GRMZM2G160062 or GRMZM2G104109 or GRMZM2G160062 or GRMZM2G442008 or GRMZM2G160062 or GRMZM2G702176 or GRMZM2G160062 or GRMZM2G076562 or GRMZM2G160062 or GRMZM2G028219 or GRMZM2G160062 or GRMZM2G129543 or GRMZM2G160062 or GRMZM2G035506 or GRMZM2G160062 or GRMZM2G142011 or GRMZM2G160062 or AC205591.4_FGP006 or GRMZM2G160062 or GRMZM2G441541 or GRMZM2G160062 or GRMZM2G019965 or GRMZM2G160062 or AC230013.2_FGP002 or GRMZM2G160062 or GRMZM2G138152 or GRMZM2G160062 or GRMZM2G072853 or GRMZM2G160062 or GRMZM2G426953 or GRMZM2G160062 or GRMZM2G401179 or GRMZM2G160062 or GRMZM2G034896 or GRMZM2G160062 or GRMZM2G000107 or GRMZM2G160062 or GRMZM2G037993 or GRMZM2G160062 or GRMZM2G358619 or GRMZM2G160062 or GRMZM2G065144 or GRMZM2G160062 or GRMZM2G156257 or GRMZM2G160062 or GRMZM2G029144 or GRMZM2G160062 or GRMZM2G356178 or GRMZM2G160062 or GRMZM2G405064 or GRMZM2G160062 or GRMZM2G131525 or GRMZM2G160062 or GRMZM2G068699 or GRMZM2G160062 or GRMZM2G149511 or GRMZM2G160062 or GRMZM2G448185 or GRMZM2G160062 or GRMZM2G014397 or GRMZM2G160062 or GRMZM2G033985 or GRMZM2G160062 or GRMZM2G394500 or GRMZM2G160062 or GRMZM2G060721 or GRMZM2G160062 or GRMZM2G050829 or GRMZM2G160062 or GRMZM2G050883 or GRMZM2G160062 or GRMZM2G022740 or GRMZM2G160062 or GRMZM2G022828 or GRMZM2G160062 or GRMZM2G326222 or GRMZM2G160062 or AC205413.4_FGP002 or GRMZM2G160062 or AC205413.4_FGP003 or GRMZM2G160062 or AC205413.4_FGP001 or GRMZM2G160062 or GRMZM2G177792 or GRMZM2G160062 or GRMZM2G004211 or GRMZM2G160062 or GRMZM2G407740 or GRMZM2G160062 or GRMZM2G332922 or GRMZM2G160062 or GRMZM2G062390 or GRMZM2G160062 or GRMZM2G122340 or GRMZM2G160062 or GRMZM2G448051 or GRMZM2G160062 or GRMZM2G136525 or GRMZM2G160062 or GRMZM2G110289 or GRMZM2G160062 or GRMZM2G438129 or GRMZM2G160062 or GRMZM2G080689 or GRMZM2G160062 or GRMZM2G380247 or GRMZM2G160062 or GRMZM2G097934 or GRMZM2G160062 or GRMZM2G306915 or GRMZM2G160062 or GRMZM2G116452 or GRMZM2G160062 or GRMZM2G103169 or GRMZM2G160062 or GRMZM2G149273 or GRMZM2G160062 or GRMZM2G015280 or GRMZM2G160062 or GRMZM2G054300 or GRMZM2G160062 or GRMZM2G011708 or GRMZM2G160062 or GRMZM2G063435 or GRMZM2G160062 or GRMZM2G122853 or GRMZM2G160062 or GRMZM2G136158 or GRMZM2G160062 or GRMZM2G041308 or GRMZM2G160062 or GRMZM2G037156 or GRMZM2G160062 or GRMZM2G133552 or GRMZM2G160062 or GRMZM2G382379 or GRMZM2G160062 or GRMZM2G061088 or GRMZM2G160062 or GRMZM2G023840 or GRMZM2G160062 or GRMZM2G055487 or GRMZM2G160062 or AC208341.4_FGP007 or GRMZM2G160062 or GRMZM2G150134 or GRMZM2G160062 or GRMZM2G173195 or GRMZM2G160062 or GRMZM2G365774 or GRMZM2G160062 or GRMZM2G043855 or GRMZM2G160062 or GRMZM2G118265 or GRMZM2G160062 or GRMZM2G138450 or GRMZM2G160062 or GRMZM2G404676 or GRMZM2G160062 or GRMZM2G316256 or GRMZM2G160062 or GRMZM2G150780 or GRMZM2G160062 or GRMZM5G843748 or GRMZM2G160062 or GRMZM2G010640 or GRMZM2G160062 or GRMZM2G427903 or GRMZM2G160062 or IDP1611 or GRMZM2G160062 or GRMZM2G427954 or GRMZM2G160062 or GRMZM2G129935 or GRMZM2G160062 or GRMZM2G437207 or GRMZM2G160062 or GRMZM2G504757 or GRMZM2G160062 or GRMZM2G027217 or GRMZM2G160062 or GRMZM2G451097 or GRMZM2G160062 or GRMZM2G025441 or GRMZM2G160062 or GRMZM2G427815 or GRMZM2G160062 or GRMZM2G126261 or GRMZM2G160062 or GRMZM2G042347 or GRMZM2G160062 or GRMZM2G313184 or GRMZM2G160062 or GRMZM2G033348 or GRMZM2G160062 or GRMZM2G331088 or GRMZM2G160062 or GRMZM2G380456 or GRMZM2G160062 or GRMZM2G081928 or GRMZM2G160062 or GRMZM2G312997 or GRMZM2G160062 or GRMZM2G171078 or GRMZM2G160062 or GRMZM2G012263 or GRMZM2G160062 or GRMZM2G095404 or GRMZM2G160062 or GRMZM2G135108 or GRMZM2G160062 or gpm233 or GRMZM2G160062 or GRMZM2G410175 or GRMZM2G160062 or GRMZM2G089895 or GRMZM2G160062 or GRMZM2G093346 or GRMZM2G160062 or GRMZM2G176085 or GRMZM2G160062 or GRMZM2G150448 or GRMZM2G160062 or GRMZM2G134947 or GRMZM2G160062 or GRMZM2G377341 or GRMZM2G160062 or GRMZM2G150893 or GRMZM2G160062 or GRMZM2G085967 or GRMZM2G160062 or GRMZM2G061776 or GRMZM2G160062 or GRMZM2G133434 or GRMZM2G160062 or GRMZM2G080183 or GRMZM2G160062 or GRMZM2G405581 or GRMZM2G160062 or GRMZM2G405459 or GRMZM2G160062 or GRMZM2G160327 or GRMZM2G160062 or GRMZM2G006791 or GRMZM2G160062 or GRMZM2G315176 or GRMZM2G160062 or GRMZM2G061230 or GRMZM2G160062 or AC197714.3_FGP004 or GRMZM2G160062 or AC205154.3_FGP005 or GRMZM2G160062 or GRMZM2G439422 or GRMZM2G160062 or AC197758.3_FGP004 or GRMZM2G160062 or GRMZM2G017268 or GRMZM2G160062 or GRMZM2G460406 or GRMZM2G160062 or GRMZM2G117706 or GRMZM2G160062 or GRMZM2G419953 or GRMZM2G160062 or GRMZM2G068217 or GRMZM2G160062 or GRMZM2G156950 or GRMZM2G160062 or GRMZM2G089982 or GRMZM2G160062 or GRMZM2G144648 or GRMZM2G160062 or GRMZM2G029479 or GRMZM2G160062 or GRMZM2G048474 or GRMZM2G160062 or GRMZM2G104394 or GRMZM2G160062 or GRMZM2G107228 or GRMZM2G160062 or GRMZM2G101221 or GRMZM2G160062 or GRMZM2G361475 or GRMZM2G160062 or GRMZM2G103342 or GRMZM2G160062 or GRMZM2G173534 or GRMZM2G160062 or GRMZM2G321839 or GRMZM2G160062 or AC210003.2_FGP004 or GRMZM2G160062 or GRMZM2G443885 or GRMZM2G160062 or GRMZM2G156227 or GRMZM2G160062 or GRMZM2G108219 or GRMZM2G160062 or GRMZM2G108207 or GRMZM2G160062 or GRMZM2G108153 or GRMZM2G160062 or GRMZM2G108123 or GRMZM2G160062 or GRMZM2G108077 or GRMZM2G160062 or GRMZM2G008792 or GRMZM2G160062 or GRMZM2G408963 or GRMZM2G160062 or GRMZM2G120517 or GRMZM2G160062 or GRMZM2G069093 or GRMZM2G160062 or GRMZM2G067096 or GRMZM2G160062 or GRMZM2G136042 or GRMZM2G160062 or GRMZM2G557799 or GRMZM2G160062 or GRMZM2G150356 or GRMZM2G160062 or AC211164.5_FGP004 or GRMZM2G160062 or GRMZM2G171561 or GRMZM2G160062 or GRMZM2G044049 or GRMZM2G160062 or GRMZM2G133475 or GRMZM2G160062 or GRMZM2G450717 or GRMZM2G160062 or apx2 or GRMZM2G160062 or GRMZM2G166718 or GRMZM2G160062 or GRMZM2G048775 or GRMZM2G160062 or GRMZM2G341934 or GRMZM2G160062 or GRMZM2G122816 or GRMZM2G160062 or GRMZM2G116823 or GRMZM2G160062 or GRMZM2G116846 or GRMZM2G160062 or GRMZM2G116902 or GRMZM2G160062 or GRMZM2G137839 or GRMZM2G160062 or GRMZM2G135968 or GRMZM2G160062 or GRMZM2G109201 or GRMZM2G160062 or GRMZM2G040638 or GRMZM2G160062 or GRMZM2G004984 or GRMZM2G160062 or GRMZM2G168073 or GRMZM2G160062 or GRMZM2G024234 or GRMZM2G160062 or GRMZM2G020523 or GRMZM2G160062 or GRMZM2G085198 or GRMZM2G160062 or GRMZM2G127945 or GRMZM2G160062 or GRMZM2G171110 or GRMZM2G160062 or GRMZM2G088765 or GRMZM2G160062 or AC186603.6_FGP003 or GRMZM2G160062 or GRMZM2G027331 or GRMZM2G160062 or GRMZM2G110135 or GRMZM2G160062 or GRMZM2G047968 or GRMZM2G160062 or GRMZM2G136534 or GRMZM2G160062 or GRMZM2G081160 or GRMZM2G160062 or GRMZM2G320269 or GRMZM2G160062 or GRMZM2G130904 or GRMZM2G160062 or GRMZM2G023110 or GRMZM2G160062 or GRMZM2G047656 or GRMZM2G160062 or GRMZM2G047456 or GRMZM2G006727 or GRMZM2G300965 or GRMZM2G006727 or GRMZM2G129775 or GRMZM2G006727 or GRMZM2G363789 or GRMZM2G006727 or GRMZM2G471357 or GRMZM2G006727 or GRMZM2G370928 or GRMZM2G006727 or GRMZM2G070603 or GRMZM2G006727 or GRMZM2G117365 or GRMZM2G006727 or GRMZM2G323731 or GRMZM2G006727 or GRMZM2G022547 or GRMZM2G006727 or GRMZM2G323182 or GRMZM2G006727 or GRMZM2G045039 or GRMZM2G006727 or GRMZM2G150731 or GRMZM2G006727 or GRMZM2G017593 or GRMZM2G006727 or AC198597.4_FGP001 or GRMZM2G006727 or GRMZM2G147966 or GRMZM2G006727 or GRMZM2G043435 or GRMZM2G006727 or GRMZM2G104109 or GRMZM2G006727 or GRMZM2G442008 or GRMZM2G006727 or GRMZM2G702176 or GRMZM2G006727 or GRMZM2G076562 or GRMZM2G006727 or GRMZM2G028219 or GRMZM2G006727 or GRMZM2G129543 or GRMZM2G006727 or GRMZM2G035506 or GRMZM2G006727 or GRMZM2G142011 or GRMZM2G006727 or AC205591.4_FGP006 or GRMZM2G006727 or GRMZM2G441541 or GRMZM2G006727 or GRMZM2G019965 or GRMZM2G006727 or AC230013.2_FGP002 or GRMZM2G006727 or GRMZM2G138152 or GRMZM2G006727 or GRMZM2G072853 or GRMZM2G006727 or GRMZM2G426953 or GRMZM2G006727 or GRMZM2G401179 or GRMZM2G006727 or GRMZM2G034896 or GRMZM2G006727 or GRMZM2G000107 or GRMZM2G006727 or GRMZM2G037993 or GRMZM2G006727 or GRMZM2G358619 or GRMZM2G006727 or GRMZM2G065144 or GRMZM2G006727 or GRMZM2G156257 or GRMZM2G006727 or GRMZM2G029144 or GRMZM2G006727 or GRMZM2G356178 or GRMZM2G006727 or GRMZM2G405064 or GRMZM2G006727 or GRMZM2G131525 or GRMZM2G006727 or GRMZM2G068699 or GRMZM2G006727 or GRMZM2G149511 or GRMZM2G006727 or GRMZM2G448185 or GRMZM2G006727 or GRMZM2G014397 or GRMZM2G006727 or GRMZM2G033985 or GRMZM2G006727 or GRMZM2G394500 or GRMZM2G006727 or GRMZM2G060721 or GRMZM2G006727 or GRMZM2G050829 or GRMZM2G006727 or GRMZM2G050883 or GRMZM2G006727 or GRMZM2G022740 or GRMZM2G006727 or GRMZM2G022828 or GRMZM2G006727 or GRMZM2G326222 or GRMZM2G006727 or AC205413.4_FGP002 or GRMZM2G006727 or AC205413.4_FGP003 or GRMZM2G006727 or AC205413.4_FGP001 or GRMZM2G006727 or GRMZM2G177792 or GRMZM2G006727 or GRMZM2G004211 or GRMZM2G006727 or GRMZM2G407740 or GRMZM2G006727 or GRMZM2G332922 or GRMZM2G006727 or GRMZM2G062390 or GRMZM2G006727 or GRMZM2G122340 or GRMZM2G006727 or GRMZM2G448051 or GRMZM2G006727 or GRMZM2G136525 or GRMZM2G006727 or GRMZM2G110289 or GRMZM2G006727 or GRMZM2G438129 or GRMZM2G006727 or GRMZM2G080689 or GRMZM2G006727 or GRMZM2G380247 or GRMZM2G006727 or GRMZM2G097934 or GRMZM2G006727 or GRMZM2G306915 or GRMZM2G006727 or GRMZM2G116452 or GRMZM2G006727 or GRMZM2G103169 or GRMZM2G006727 or GRMZM2G149273 or GRMZM2G006727 or GRMZM2G015280 or GRMZM2G006727 or GRMZM2G054300 or GRMZM2G006727 or GRMZM2G011708 or GRMZM2G006727 or GRMZM2G063435 or GRMZM2G006727 or GRMZM2G122853 or GRMZM2G006727 or GRMZM2G136158 or GRMZM2G006727 or GRMZM2G041308 or GRMZM2G006727 or GRMZM2G037156 or GRMZM2G006727 or GRMZM2G133552 or GRMZM2G006727 or GRMZM2G382379 or GRMZM2G006727 or GRMZM2G061088 or GRMZM2G006727 or GRMZM2G023840 or GRMZM2G006727 or GRMZM2G055487 or GRMZM2G006727 or AC208341.4_FGP007 or GRMZM2G006727 or GRMZM2G150134 or GRMZM2G006727 or GRMZM2G173195 or GRMZM2G006727 or GRMZM2G365774 or GRMZM2G006727 or GRMZM2G043855 or GRMZM2G006727 or GRMZM2G118265 or GRMZM2G006727 or GRMZM2G138450 or GRMZM2G006727 or GRMZM2G404676 or GRMZM2G006727 or GRMZM2G316256 or GRMZM2G006727 or GRMZM2G150780 or GRMZM2G006727 or GRMZM5G843748 or GRMZM2G006727 or GRMZM2G010640 or GRMZM2G006727 or GRMZM2G427903 or GRMZM2G006727 or IDP1611 or GRMZM2G006727 or GRMZM2G427954 or GRMZM2G006727 or GRMZM2G129935 or GRMZM2G006727 or GRMZM2G437207 or GRMZM2G006727 or GRMZM2G504757 or GRMZM2G006727 or GRMZM2G027217 or GRMZM2G006727 or GRMZM2G451097 or GRMZM2G006727 or GRMZM2G025441 or GRMZM2G006727 or GRMZM2G427815 or GRMZM2G006727 or GRMZM2G126261 or GRMZM2G006727 or GRMZM2G042347 or GRMZM2G006727 or GRMZM2G313184 or GRMZM2G006727 or GRMZM2G033348 or GRMZM2G006727 or GRMZM2G331088 or GRMZM2G006727 or GRMZM2G380456 or GRMZM2G006727 or GRMZM2G081928 or GRMZM2G006727 or GRMZM2G312997 or GRMZM2G006727 or GRMZM2G171078 or GRMZM2G006727 or GRMZM2G012263 or GRMZM2G006727 or GRMZM2G095404 or GRMZM2G006727 or GRMZM2G135108 or GRMZM2G006727 or gpm233 or GRMZM2G006727 or GRMZM2G410175 or GRMZM2G006727 or GRMZM2G089895 or GRMZM2G006727 or GRMZM2G093346 or GRMZM2G006727 or GRMZM2G176085 or GRMZM2G006727 or GRMZM2G150448 or GRMZM2G006727 or GRMZM2G134947 or GRMZM2G006727 or GRMZM2G377341 or GRMZM2G006727 or GRMZM2G150893 or GRMZM2G006727 or GRMZM2G085967 or GRMZM2G006727 or GRMZM2G061776 or GRMZM2G006727 or GRMZM2G133434 or GRMZM2G006727 or GRMZM2G080183 or GRMZM2G006727 or GRMZM2G405581 or GRMZM2G006727 or GRMZM2G405459 or GRMZM2G006727 or GRMZM2G160327 or GRMZM2G006727 or GRMZM2G006791 or GRMZM2G006727 or GRMZM2G315176 or GRMZM2G006727 or GRMZM2G061230 or GRMZM2G006727 or AC197714.3_FGP004 or GRMZM2G006727 or AC205154.3_FGP005 or GRMZM2G006727 or GRMZM2G439422 or GRMZM2G006727 or AC197758.3_FGP004 or GRMZM2G006727 or GRMZM2G017268 or GRMZM2G006727 or GRMZM2G460406 or GRMZM2G006727 or GRMZM2G117706 or GRMZM2G006727 or GRMZM2G419953 or GRMZM2G006727 or GRMZM2G068217 or GRMZM2G006727 or GRMZM2G156950 or GRMZM2G006727 or GRMZM2G089982 or GRMZM2G006727 or GRMZM2G144648 or GRMZM2G006727 or GRMZM2G029479 or GRMZM2G006727 or GRMZM2G048474 or GRMZM2G006727 or GRMZM2G104394 or GRMZM2G006727 or GRMZM2G107228 or GRMZM2G006727 or GRMZM2G101221 or GRMZM2G006727 or GRMZM2G361475 or GRMZM2G006727 or GRMZM2G103342 or GRMZM2G006727 or GRMZM2G173534 or GRMZM2G006727 or GRMZM2G321839 or GRMZM2G006727 or AC210003.2_FGP004 or GRMZM2G006727 or GRMZM2G443885 or GRMZM2G006727 or GRMZM2G156227 or GRMZM2G006727 or GRMZM2G108219 or GRMZM2G006727 or GRMZM2G108207 or GRMZM2G006727 or GRMZM2G108153 or GRMZM2G006727 or GRMZM2G108123 or GRMZM2G006727 or GRMZM2G108077 or GRMZM2G006727 or GRMZM2G008792 or GRMZM2G006727 or GRMZM2G408963 or GRMZM2G006727 or GRMZM2G120517 or GRMZM2G006727 or GRMZM2G069093 or GRMZM2G006727 or GRMZM2G067096 or GRMZM2G006727 or GRMZM2G136042 or GRMZM2G006727 or GRMZM2G557799 or GRMZM2G006727 or GRMZM2G150356 or GRMZM2G006727 or AC211164.5_FGP004 or GRMZM2G006727 or GRMZM2G171561 or GRMZM2G006727 or GRMZM2G044049 or GRMZM2G006727 or GRMZM2G133475 or GRMZM2G006727 or GRMZM2G450717 or GRMZM2G006727 or apx2 or GRMZM2G006727 or GRMZM2G166718 or GRMZM2G006727 or GRMZM2G048775 or GRMZM2G006727 or GRMZM2G341934 or GRMZM2G006727 or GRMZM2G122816 or GRMZM2G006727 or GRMZM2G116823 or GRMZM2G006727 or GRMZM2G116846 or GRMZM2G006727 or GRMZM2G116902 or GRMZM2G006727 or GRMZM2G137839 or GRMZM2G006727 or GRMZM2G135968 or GRMZM2G006727 or GRMZM2G109201 or GRMZM2G006727 or GRMZM2G040638 or GRMZM2G006727 or GRMZM2G004984 or GRMZM2G006727 or GRMZM2G168073 or GRMZM2G006727 or GRMZM2G024234 or GRMZM2G006727 or GRMZM2G020523 or GRMZM2G006727 or GRMZM2G085198 or GRMZM2G006727 or GRMZM2G127945 or GRMZM2G006727 or GRMZM2G171110 or GRMZM2G006727 or GRMZM2G088765 or GRMZM2G006727 or AC186603.6_FGP003 or GRMZM2G006727 or GRMZM2G027331 or GRMZM2G006727 or GRMZM2G110135 or GRMZM2G006727 or GRMZM2G047968 or GRMZM2G006727 or GRMZM2G136534 or GRMZM2G006727 or GRMZM2G081160 or GRMZM2G006727 or GRMZM2G320269 or GRMZM2G006727 or GRMZM2G130904 or GRMZM2G006727 or GRMZM2G023110 or GRMZM2G006727 or GRMZM2G047656 or GRMZM2G006727 or GRMZM2G047456 or GRMZM2G300965 or GRMZM2G129775 or GRMZM2G300965 or GRMZM2G363789 or GRMZM2G300965 or GRMZM2G471357 or GRMZM2G300965 or GRMZM2G370928 or GRMZM2G300965 or GRMZM2G070603 or GRMZM2G300965 or GRMZM2G117365 or GRMZM2G300965 or GRMZM2G323731 or GRMZM2G300965 or GRMZM2G022547 or GRMZM2G300965 or GRMZM2G323182 or GRMZM2G300965 or GRMZM2G045039 or GRMZM2G300965 or GRMZM2G150731 or GRMZM2G300965 or GRMZM2G017593 or GRMZM2G300965 or AC198597.4_FGP001 or GRMZM2G300965 or GRMZM2G147966 or GRMZM2G300965 or GRMZM2G043435 or GRMZM2G300965 or GRMZM2G104109 or GRMZM2G300965 or GRMZM2G442008 or GRMZM2G300965 or GRMZM2G702176 or GRMZM2G300965 or GRMZM2G076562 or GRMZM2G300965 or GRMZM2G028219 or GRMZM2G300965 or GRMZM2G129543 or GRMZM2G300965 or GRMZM2G035506 or GRMZM2G300965 or GRMZM2G142011 or GRMZM2G300965 or AC205591.4_FGP006 or GRMZM2G300965 or GRMZM2G441541 or GRMZM2G300965 or GRMZM2G019965 or GRMZM2G300965 or AC230013.2_FGP002 or GRMZM2G300965 or GRMZM2G138152 or GRMZM2G300965 or GRMZM2G072853 or GRMZM2G300965 or GRMZM2G426953 or GRMZM2G300965 or GRMZM2G401179 or GRMZM2G300965 or GRMZM2G034896 or GRMZM2G300965 or GRMZM2G000107 or GRMZM2G300965 or GRMZM2G037993 or GRMZM2G300965 or GRMZM2G358619 or GRMZM2G300965 or GRMZM2G065144 or GRMZM2G300965 or GRMZM2G156257 or GRMZM2G300965 or GRMZM2G029144 or GRMZM2G300965 or GRMZM2G356178 or GRMZM2G300965 or GRMZM2G405064 or GRMZM2G300965 or GRMZM2G131525 or GRMZM2G300965 or GRMZM2G068699 or GRMZM2G300965 or GRMZM2G149511 or GRMZM2G300965 or GRMZM2G448185 or GRMZM2G300965 or GRMZM2G014397 or GRMZM2G300965 or GRMZM2G033985 or GRMZM2G300965 or GRMZM2G394500 or GRMZM2G300965 or GRMZM2G060721 or GRMZM2G300965 or GRMZM2G050829 or GRMZM2G300965 or GRMZM2G050883 or GRMZM2G300965 or GRMZM2G022740 or GRMZM2G300965 or GRMZM2G022828 or GRMZM2G300965 or GRMZM2G326222 or GRMZM2G300965 or AC205413.4_FGP002 or GRMZM2G300965 or AC205413.4_FGP003 or GRMZM2G300965 or AC205413.4_FGP001 or GRMZM2G300965 or GRMZM2G177792 or GRMZM2G300965 or GRMZM2G004211 or GRMZM2G300965 or GRMZM2G407740 or GRMZM2G300965 or GRMZM2G332922 or GRMZM2G300965 or GRMZM2G062390 or GRMZM2G300965 or GRMZM2G122340 or GRMZM2G300965 or GRMZM2G448051 or GRMZM2G300965 or GRMZM2G136525 or GRMZM2G300965 or GRMZM2G110289 or GRMZM2G300965 or GRMZM2G438129 or GRMZM2G300965 or GRMZM2G080689 or GRMZM2G300965 or GRMZM2G380247 or GRMZM2G300965 or GRMZM2G097934 or GRMZM2G300965 or GRMZM2G306915 or GRMZM2G300965 or GRMZM2G116452 or GRMZM2G300965 or GRMZM2G103169 or GRMZM2G300965 or GRMZM2G149273 or GRMZM2G300965 or GRMZM2G015280 or GRMZM2G300965 or GRMZM2G054300 or GRMZM2G300965 or GRMZM2G011708 or GRMZM2G300965 or GRMZM2G063435 or GRMZM2G300965 or GRMZM2G122853 or GRMZM2G300965 or GRMZM2G136158 or GRMZM2G300965 or GRMZM2G041308 or GRMZM2G300965 or GRMZM2G037156 or GRMZM2G300965 or GRMZM2G133552 or GRMZM2G300965 or GRMZM2G382379 or GRMZM2G300965 or GRMZM2G061088 or GRMZM2G300965 or GRMZM2G023840 or GRMZM2G300965 or GRMZM2G055487 or GRMZM2G300965 or AC208341.4_FGP007 or GRMZM2G300965 or GRMZM2G150134 or GRMZM2G300965 or GRMZM2G173195 or GRMZM2G300965 or GRMZM2G365774 or GRMZM2G300965 or GRMZM2G043855 or GRMZM2G300965 or GRMZM2G118265 or GRMZM2G300965 or GRMZM2G138450 or GRMZM2G300965 or GRMZM2G404676 or GRMZM2G300965 or GRMZM2G316256 or GRMZM2G300965 or GRMZM2G150780 or GRMZM2G300965 or GRMZM5G843748 or GRMZM2G300965 or GRMZM2G010640 or GRMZM2G300965 or GRMZM2G427903 or GRMZM2G300965 or IDP1611 or GRMZM2G300965 or GRMZM2G427954 or GRMZM2G300965 or GRMZM2G129935 or GRMZM2G300965 or GRMZM2G437207 or GRMZM2G300965 or GRMZM2G504757 or GRMZM2G300965 or GRMZM2G027217 or GRMZM2G300965 or GRMZM2G451097 or GRMZM2G300965 or GRMZM2G025441 or GRMZM2G300965 or GRMZM2G427815 or GRMZM2G300965 or GRMZM2G126261 or GRMZM2G300965 or GRMZM2G042347 or GRMZM2G300965 or GRMZM2G313184 or GRMZM2G300965 or GRMZM2G033348 or GRMZM2G300965 or GRMZM2G331088 or GRMZM2G300965 or GRMZM2G380456 or GRMZM2G300965 or GRMZM2G081928 or GRMZM2G300965 or GRMZM2G312997 or GRMZM2G300965 or GRMZM2G171078 or GRMZM2G300965 or GRMZM2G012263 or GRMZM2G300965 or GRMZM2G095404 or GRMZM2G300965 or GRMZM2G135108 or GRMZM2G300965 or gpm233 or GRMZM2G300965 or GRMZM2G410175 or GRMZM2G300965 or GRMZM2G089895 or GRMZM2G300965 or GRMZM2G093346 or GRMZM2G300965 or GRMZM2G176085 or GRMZM2G300965 or GRMZM2G150448 or GRMZM2G300965 or GRMZM2G134947 or GRMZM2G300965 or GRMZM2G377341 or GRMZM2G300965 or GRMZM2G150893 or GRMZM2G300965 or GRMZM2G085967 or GRMZM2G300965 or GRMZM2G061776 or GRMZM2G300965 or GRMZM2G133434 or GRMZM2G300965 or GRMZM2G080183 or GRMZM2G300965 or GRMZM2G405581 or GRMZM2G300965 or GRMZM2G405459 or GRMZM2G300965 or GRMZM2G160327 or GRMZM2G300965 or GRMZM2G006791 or GRMZM2G300965 or GRMZM2G315176 or GRMZM2G300965 or GRMZM2G061230 or GRMZM2G300965 or AC197714.3_FGP004 or GRMZM2G300965 or AC205154.3_FGP005 or GRMZM2G300965 or GRMZM2G439422 or GRMZM2G300965 or AC197758.3_FGP004 or GRMZM2G300965 or GRMZM2G017268 or GRMZM2G300965 or GRMZM2G460406 or GRMZM2G300965 or GRMZM2G117706 or GRMZM2G300965 or GRMZM2G419953 or GRMZM2G300965 or GRMZM2G068217 or GRMZM2G300965 or GRMZM2G156950 or GRMZM2G300965 or GRMZM2G089982 or GRMZM2G300965 or GRMZM2G144648 or GRMZM2G300965 or GRMZM2G029479 or GRMZM2G300965 or GRMZM2G048474 or GRMZM2G300965 or GRMZM2G104394 or GRMZM2G300965 or GRMZM2G107228 or GRMZM2G300965 or GRMZM2G101221 or GRMZM2G300965 or GRMZM2G361475 or GRMZM2G300965 or GRMZM2G103342 or GRMZM2G300965 or GRMZM2G173534 or GRMZM2G300965 or GRMZM2G321839 or GRMZM2G300965 or AC210003.2_FGP004 or GRMZM2G300965 or GRMZM2G443885 or GRMZM2G300965 or GRMZM2G156227 or GRMZM2G300965 or GRMZM2G108219 or GRMZM2G300965 or GRMZM2G108207 or GRMZM2G300965 or GRMZM2G108153 or GRMZM2G300965 or GRMZM2G108123 or GRMZM2G300965 or GRMZM2G108077 or GRMZM2G300965 or GRMZM2G008792 or GRMZM2G300965 or GRMZM2G408963 or GRMZM2G300965 or GRMZM2G120517 or GRMZM2G300965 or GRMZM2G069093 or GRMZM2G300965 or GRMZM2G067096 or GRMZM2G300965 or GRMZM2G136042 or GRMZM2G300965 or GRMZM2G557799 or GRMZM2G300965 or GRMZM2G150356 or GRMZM2G300965 or AC211164.5_FGP004 or GRMZM2G300965 or GRMZM2G171561 or GRMZM2G300965 or GRMZM2G044049 or GRMZM2G300965 or GRMZM2G133475 or GRMZM2G300965 or GRMZM2G450717 or GRMZM2G300965 or apx2 or GRMZM2G300965 or GRMZM2G166718 or GRMZM2G300965 or GRMZM2G048775 or GRMZM2G300965 or GRMZM2G341934 or GRMZM2G300965 or GRMZM2G122816 or GRMZM2G300965 or GRMZM2G116823 or GRMZM2G300965 or GRMZM2G116846 or GRMZM2G300965 or GRMZM2G116902 or GRMZM2G300965 or GRMZM2G137839 or GRMZM2G300965 or GRMZM2G135968 or GRMZM2G300965 or GRMZM2G109201 or GRMZM2G300965 or GRMZM2G040638 or GRMZM2G300965 or GRMZM2G004984 or GRMZM2G300965 or GRMZM2G168073 or GRMZM2G300965 or GRMZM2G024234 or GRMZM2G300965 or GRMZM2G020523 or GRMZM2G300965 or GRMZM2G085198 or GRMZM2G300965 or GRMZM2G127945 or GRMZM2G300965 or GRMZM2G171110 or GRMZM2G300965 or GRMZM2G088765 or GRMZM2G300965 or AC186603.6_FGP003 or GRMZM2G300965 or GRMZM2G027331 or GRMZM2G300965 or GRMZM2G110135 or GRMZM2G300965 or GRMZM2G047968 or GRMZM2G300965 or GRMZM2G136534 or GRMZM2G300965 or GRMZM2G081160 or GRMZM2G300965 or GRMZM2G320269 or GRMZM2G300965 or GRMZM2G130904 or GRMZM2G300965 or GRMZM2G023110 or GRMZM2G300965 or GRMZM2G047656 or GRMZM2G300965 or GRMZM2G047456 or GRMZM2G129775 or GRMZM2G363789 or GRMZM2G129775 or GRMZM2G471357 or GRMZM2G129775 or GRMZM2G370928 or GRMZM2G129775 or GRMZM2G070603 or GRMZM2G129775 or GRMZM2G117365 or GRMZM2G129775 or GRMZM2G323731 or GRMZM2G129775 or GRMZM2G022547 or GRMZM2G129775 or GRMZM2G323182 or GRMZM2G129775 or GRMZM2G045039 or GRMZM2G129775 or GRMZM2G150731 or GRMZM2G129775 or GRMZM2G017593 or GRMZM2G129775 or AC198597.4_FGP001 or GRMZM2G129775 or GRMZM2G147966 or GRMZM2G129775 or GRMZM2G043435 or GRMZM2G129775 or GRMZM2G104109 or GRMZM2G129775 or GRMZM2G442008 or GRMZM2G129775 or GRMZM2G702176 or GRMZM2G129775 or GRMZM2G076562 or GRMZM2G129775 or GRMZM2G028219 or GRMZM2G129775 or GRMZM2G129543 or GRMZM2G129775 or GRMZM2G035506 or GRMZM2G129775 or GRMZM2G142011 or GRMZM2G129775 or AC205591.4_FGP006 or GRMZM2G129775 or GRMZM2G441541 or GRMZM2G129775 or GRMZM2G019965 or GRMZM2G129775 or AC230013.2_FGP002 or GRMZM2G129775 or GRMZM2G138152 or GRMZM2G129775 or GRMZM2G072853 or GRMZM2G129775 or GRMZM2G426953 or GRMZM2G129775 or GRMZM2G401179 or GRMZM2G129775 or GRMZM2G034896 or GRMZM2G129775 or GRMZM2G000107 or GRMZM2G129775 or GRMZM2G037993 or GRMZM2G129775 or GRMZM2G358619 or GRMZM2G129775 or GRMZM2G065144 or GRMZM2G129775 or GRMZM2G156257 or GRMZM2G129775 or GRMZM2G029144 or GRMZM2G129775 or GRMZM2G356178 or GRMZM2G129775 or GRMZM2G405064 or GRMZM2G129775 or GRMZM2G131525 or GRMZM2G129775 or GRMZM2G068699 or GRMZM2G129775 or GRMZM2G149511 or GRMZM2G129775 or GRMZM2G448185 or GRMZM2G129775 or GRMZM2G014397 or GRMZM2G129775 or GRMZM2G033985 or GRMZM2G129775 or GRMZM2G394500 or GRMZM2G129775 or GRMZM2G060721 or GRMZM2G129775 or GRMZM2G050829 or GRMZM2G129775 or GRMZM2G050883 or GRMZM2G129775 or GRMZM2G022740 or GRMZM2G129775 or GRMZM2G022828 or GRMZM2G129775 or GRMZM2G326222 or GRMZM2G129775 or AC205413.4_FGP002 or GRMZM2G129775 or AC205413.4_FGP003 or GRMZM2G129775 or AC205413.4_FGP001 or GRMZM2G129775 or GRMZM2G177792 or GRMZM2G129775 or GRMZM2G004211 or GRMZM2G129775 or GRMZM2G407740 or GRMZM2G129775 or GRMZM2G332922 or GRMZM2G129775 or GRMZM2G062390 or GRMZM2G129775 or GRMZM2G122340 or GRMZM2G129775 or GRMZM2G448051 or GRMZM2G129775 or GRMZM2G136525 or GRMZM2G129775 or GRMZM2G110289 or GRMZM2G129775 or GRMZM2G438129 or GRMZM2G129775 or GRMZM2G080689 or GRMZM2G129775 or GRMZM2G380247 or GRMZM2G129775 or GRMZM2G097934 or GRMZM2G129775 or GRMZM2G306915 or GRMZM2G129775 or GRMZM2G116452 or GRMZM2G129775 or GRMZM2G103169 or GRMZM2G129775 or GRMZM2G149273 or GRMZM2G129775 or GRMZM2G015280 or GRMZM2G129775 or GRMZM2G054300 or GRMZM2G129775 or GRMZM2G011708 or GRMZM2G129775 or GRMZM2G063435 or GRMZM2G129775 or GRMZM2G122853 or GRMZM2G129775 or GRMZM2G136158 or GRMZM2G129775 or GRMZM2G041308 or GRMZM2G129775 or GRMZM2G037156 or GRMZM2G129775 or GRMZM2G133552 or GRMZM2G129775 or GRMZM2G382379 or GRMZM2G129775 or GRMZM2G061088 or GRMZM2G129775 or GRMZM2G023840 or GRMZM2G129775 or GRMZM2G055487 or GRMZM2G129775 or AC208341.4_FGP007 or GRMZM2G129775 or GRMZM2G150134 or GRMZM2G129775 or GRMZM2G173195 or GRMZM2G129775 or GRMZM2G365774 or GRMZM2G129775 or GRMZM2G043855 or GRMZM2G129775 or GRMZM2G118265 or GRMZM2G129775 or GRMZM2G138450 or GRMZM2G129775 or GRMZM2G404676 or GRMZM2G129775 or GRMZM2G316256 or GRMZM2G129775 or GRMZM2G150780 or GRMZM2G129775 or GRMZM5G843748 or GRMZM2G129775 or GRMZM2G010640 or GRMZM2G129775 or GRMZM2G427903 or GRMZM2G129775 or IDP1611 or GRMZM2G129775 or GRMZM2G427954 or GRMZM2G129775 or GRMZM2G129935 or GRMZM2G129775 or GRMZM2G437207 or GRMZM2G129775 or GRMZM2G504757 or GRMZM2G129775 or GRMZM2G027217 or GRMZM2G129775 or GRMZM2G451097 or GRMZM2G129775 or GRMZM2G025441 or GRMZM2G129775 or GRMZM2G427815 or GRMZM2G129775 or GRMZM2G126261 or GRMZM2G129775 or GRMZM2G042347 or GRMZM2G129775 or GRMZM2G313184 or GRMZM2G129775 or GRMZM2G033348 or GRMZM2G129775 or GRMZM2G331088 or GRMZM2G129775 or GRMZM2G380456 or GRMZM2G129775 or GRMZM2G081928 or GRMZM2G129775 or GRMZM2G312997 or GRMZM2G129775 or GRMZM2G171078 or GRMZM2G129775 or GRMZM2G012263 or GRMZM2G129775 or GRMZM2G095404 or GRMZM2G129775 or GRMZM2G135108 or GRMZM2G129775 or gpm233 or GRMZM2G129775 or GRMZM2G410175 or GRMZM2G129775 or GRMZM2G089895 or GRMZM2G129775 or GRMZM2G093346 or GRMZM2G129775 or GRMZM2G176085 or GRMZM2G129775 or GRMZM2G150448 or GRMZM2G129775 or GRMZM2G134947 or GRMZM2G129775 or GRMZM2G377341 or GRMZM2G129775 or GRMZM2G150893 or GRMZM2G129775 or GRMZM2G085967 or GRMZM2G129775 or GRMZM2G061776 or GRMZM2G129775 or GRMZM2G133434 or GRMZM2G129775 or GRMZM2G080183 or GRMZM2G129775 or GRMZM2G405581 or GRMZM2G129775 or GRMZM2G405459 or GRMZM2G129775 or GRMZM2G160327 or GRMZM2G129775 or GRMZM2G006791 or GRMZM2G129775 or GRMZM2G315176 or GRMZM2G129775 or GRMZM2G061230 or GRMZM2G129775 or AC197714.3_FGP004 or GRMZM2G129775 or AC205154.3_FGP005 or GRMZM2G129775 or GRMZM2G439422 or GRMZM2G129775 or AC197758.3_FGP004 or GRMZM2G129775 or GRMZM2G017268 or GRMZM2G129775 or GRMZM2G460406 or GRMZM2G129775 or GRMZM2G117706 or GRMZM2G129775 or GRMZM2G419953 or GRMZM2G129775 or GRMZM2G068217 or GRMZM2G129775 or GRMZM2G156950 or GRMZM2G129775 or GRMZM2G089982 or GRMZM2G129775 or GRMZM2G144648 or GRMZM2G129775 or GRMZM2G029479 or GRMZM2G129775 or GRMZM2G048474 or GRMZM2G129775 or GRMZM2G104394 or GRMZM2G129775 or GRMZM2G107228 or GRMZM2G129775 or GRMZM2G101221 or GRMZM2G129775 or GRMZM2G361475 or GRMZM2G129775 or GRMZM2G103342 or GRMZM2G129775 or GRMZM2G173534 or GRMZM2G129775 or GRMZM2G321839 or GRMZM2G129775 or AC210003.2_FGP004 or GRMZM2G129775 or GRMZM2G443885 or GRMZM2G129775 or GRMZM2G156227 or GRMZM2G129775 or GRMZM2G108219 or GRMZM2G129775 or GRMZM2G108207 or GRMZM2G129775 or GRMZM2G108153 or GRMZM2G129775 or GRMZM2G108123 or GRMZM2G129775 or GRMZM2G108077 or GRMZM2G129775 or GRMZM2G008792 or GRMZM2G129775 or GRMZM2G408963 or GRMZM2G129775 or GRMZM2G120517 or GRMZM2G129775 or GRMZM2G069093 or GRMZM2G129775 or GRMZM2G067096 or GRMZM2G129775 or GRMZM2G136042 or GRMZM2G129775 or GRMZM2G557799 or GRMZM2G129775 or GRMZM2G150356 or GRMZM2G129775 or AC211164.5_FGP004 or GRMZM2G129775 or GRMZM2G171561 or GRMZM2G129775 or GRMZM2G044049 or GRMZM2G129775 or GRMZM2G133475 or GRMZM2G129775 or GRMZM2G450717 or GRMZM2G129775 or apx2 or GRMZM2G129775 or GRMZM2G166718 or GRMZM2G129775 or GRMZM2G048775 or GRMZM2G129775 or GRMZM2G341934 or GRMZM2G129775 or GRMZM2G122816 or GRMZM2G129775 or GRMZM2G116823 or GRMZM2G129775 or GRMZM2G116846 or GRMZM2G129775 or GRMZM2G116902 or GRMZM2G129775 or GRMZM2G137839 or GRMZM2G129775 or GRMZM2G135968 or GRMZM2G129775 or GRMZM2G109201 or GRMZM2G129775 or GRMZM2G040638 or GRMZM2G129775 or GRMZM2G004984 or GRMZM2G129775 or GRMZM2G168073 or GRMZM2G129775 or GRMZM2G024234 or GRMZM2G129775 or GRMZM2G020523 or GRMZM2G129775 or GRMZM2G085198 or GRMZM2G129775 or GRMZM2G127945 or GRMZM2G129775 or GRMZM2G171110 or GRMZM2G129775 or GRMZM2G088765 or GRMZM2G129775 or AC186603.6_FGP003 or GRMZM2G129775 or GRMZM2G027331 or GRMZM2G129775 or GRMZM2G110135 or GRMZM2G129775 or GRMZM2G047968 or GRMZM2G129775 or GRMZM2G136534 or GRMZM2G129775 or GRMZM2G081160 or GRMZM2G129775 or GRMZM2G320269 or GRMZM2G129775 or GRMZM2G130904 or GRMZM2G129775 or GRMZM2G023110 or GRMZM2G129775 or GRMZM2G047656 or GRMZM2G129775 or GRMZM2G047456 or GRMZM2G363789 or GRMZM2G471357 or GRMZM2G363789 or GRMZM2G370928 or GRMZM2G363789 or GRMZM2G070603 or GRMZM2G363789 or GRMZM2G117365 or GRMZM2G363789 or GRMZM2G323731 or GRMZM2G363789 or GRMZM2G022547 or GRMZM2G363789 or GRMZM2G323182 or GRMZM2G363789 or GRMZM2G045039 or GRMZM2G363789 or GRMZM2G150731 or GRMZM2G363789 or GRMZM2G017593 or GRMZM2G363789 or AC198597.4_FGP001 or GRMZM2G363789 or GRMZM2G147966 or GRMZM2G363789 or GRMZM2G043435 or GRMZM2G363789 or GRMZM2G104109 or GRMZM2G363789 or GRMZM2G442008 or GRMZM2G363789 or GRMZM2G702176 or GRMZM2G363789 or GRMZM2G076562 or GRMZM2G363789 or GRMZM2G028219 or GRMZM2G363789 or GRMZM2G129543 or GRMZM2G363789 or GRMZM2G035506 or GRMZM2G363789 or GRMZM2G142011 or GRMZM2G363789 or AC205591.4_FGP006 or GRMZM2G363789 or GRMZM2G441541 or GRMZM2G363789 or GRMZM2G019965 or GRMZM2G363789 or AC230013.2_FGP002 or GRMZM2G363789 or

(continued) GRMZM2G138152 or GRMZM2G363789 or GRMZM2G072853 or GRMZM2G363789 or GRMZM2G426953 or GRMZM2G363789 or GRMZM2G401179 or GRMZM2G363789 or GRMZM2G034896 or GRMZM2G363789 or GRMZM2G000107 or GRMZM2G363789 or GRMZM2G037993 or GRMZM2G363789 or GRMZM2G358619 or GRMZM2G363789 or GRMZM2G065144 or GRMZM2G363789 or GRMZM2G156257 or GRMZM2G363789 or GRMZM2G029144 or GRMZM2G363789 or GRMZM2G356178 or GRMZM2G363789 or GRMZM2G405064 or GRMZM2G363789 or GRMZM2G131525 or GRMZM2G363789 or GRMZM2G068699 or GRMZM2G363789 or GRMZM2G149511 or GRMZM2G363789 or GRMZM2G448185 or GRMZM2G363789 or GRMZM2G014397 or GRMZM2G363789 or GRMZM2G033985 or GRMZM2G363789 or GRMZM2G394500 or GRMZM2G363789 or GRMZM2G060721 or GRMZM2G363789 or GRMZM2G050829 or GRMZM2G363789 or GRMZM2G050883 or GRMZM2G363789 or GRMZM2G022740 or GRMZM2G363789 or GRMZM2G022828 or GRMZM2G363789 or GRMZM2G326222 or GRMZM2G363789 or AC205413.4_FGP002 or GRMZM2G363789 or AC205413.4_FGP003 or GRMZM2G363789 or AC205413.4_FGP001 or GRMZM2G363789 or GRMZM2G177792 or GRMZM2G363789

1228. MR00600[d]
   Gibberellin A44 + 2-Ketoglutarate + Oxygen + 2 H+ → GA98 + Suc + CO2  (d)

1229. MR00601[q]
   L-Phenylalanine + H2O + Oxygen → Phenylacetaldehyde + CO2 + Hydrogen Peroxide + Ammonia  (q)

1230. MR00604[c]
   UDP-Glucuronate + 1,4-Beta-D-Xylan → Glucuronoxylan-D-Glucuronate + UDP  (cytosol)

1231. MR00604[d]
   UDP-Glucuronate + 1,4-Beta-D-Xylan → Glucuronoxylan-D-Glucuronate + UDP  (d)

1232. MR00605[d]
   Coniferyl Aldehyde + UDP-Glucose → coniferaldehyde glucoside + H+ + UDP  (d)

1233. MR00613[d]
   Sinapaldehyde + UDP-Glucose → sinapaldehyde glucoside + H+ + UDP  (d)

1234. MR00616[d]
   All-Trans-Decaprenyl Diphosphate + 4-Hydroxybenzoate → 3-Decaprenyl-4-Hydroxybenzoate + Diphosphate  (d)
   Genes: GRMZM2G080497

1235. MR00629[d]
   Oxygen + H+ + NADPH + 3-Decaprenyl-4-Hydroxybenzoate → 3,4-Dihydroxy-5-All-Trans-Decaprenylbenzoate + H2O + NADP  (d)

1236. MR00632[d]
   S-Adenosyl-L-Methionine + 3,4-Dihydroxy-5-All-Trans-Decaprenylbenzoate → 3-Methoxy-4-Hydroxy-5-All-Trans-Decaprenylbenzoate + Adenosyl-Homo-Cys + H+  (d)
   Genes: GRMZM2G028552 or GRMZM2G076169 or GRMZM2G028552 or GRMZM2G052418 or GRMZM2G076169 or GRMZM2G052418

1237. MR00634[d]
   H+ + 3-Methoxy-4-Hydroxy-5-All-Trans-Decaprenylbenzoate → CO2 + 2-Decaprenyl-6-Methoxyphenol  (d)

1238. MR00617[d]
   2-Decaprenyl-6-Methoxyphenol + Oxygen + H+ + NADPH → 2-Methoxy-6-Decaprenyl-2-Methoxy-1,4-Benzoquinol + H2O + NADP  (d)

1239. MR00618[d]
   S-Adenosyl-L-Methionine + 2-Methoxy-6-Decaprenyl-2-Methoxy-1,4-Benzoquinol → 6-Methoxy-5-Methyl-2-Decaprenyl-1,4-Benzoquinol + Adenosyl-Homo-Cys + H+  (d)

1240. MR00628[d]
   3-Nonaprenyl-4-Hydroxybenzoate + Oxygen + H+ + NADPH → 3-Nonaprenyl-4,5-Dihydroxybenzoate + H2O + NADP  (d)

1241. MR00631[d]
   S-Adenosyl-L-Methionine + 3-Nonaprenyl-4,5-Dihydroxybenzoate → 3-Methoxy-4-Hydroxy-5-Nonaprenylbenzoate + Adenosyl-Homo-Cys + H+  (d)

1242. MR00633[d]
   H+ + 3-Methoxy-4-Hydroxy-5-Nonaprenylbenzoate → CO2 + 2-Nonaprenyl-6-Methoxyphenol  (d)

1243. MR00621[d]
   2-Nonaprenyl-6-Methoxyphenol + Oxygen + 2 H+ → 2-Nonaprenyl-6-Methoxy-1,4-Benzoquinol + H2O  (d)

1244. MR00622[d]
   S-Adenosyl-L-Methionine + 2-Nonaprenyl-6-Methoxy-1,4-Benzoquinol → 6-Methoxy-5-Methyl-2-Nonaprenyl-1,4-Benzoquinol + Adenosyl-Homo-Cys + H+  (d)

1245. MR00637[d]
   1-Dodecanol + arachidoyl-CoA → Medium-Chain-Esters + CoA  (d)

1246. MR00639[d]
   1-4-Beta-D-Glucan + 3 UDP-D-Xylose → Xyloglucans-Xylose + 3 UDP  (d)

1247. MR00640[d]
   UDP-Alpha-D-Galactose + Xyloglucans-Xylose → Xyloglucans-Galactose + UDP  (d)
   Genes: GRMZM2G332548 or GRMZM2G464680 or GRMZM2G332548 or GRMZM2G430995 or GRMZM2G464680 or GRMZM2G430995

1248. MR00641[d]
   GDP-L-Galactose + GDP-L-Fucose + Xyloglucans-Galactose → Xyloglucans + 2 GDP  (d)

1249. MR00642[d]
   Gibberellin A12 + 2-Ketoglutarate + Oxygen → GA110 + Suc + CO2  (d)

1250. MR00643[d]
   Dihydroconiferyl Alcohol + UDP-Glucose → dihydroconiferyl alcohol glucoside + H+ + UDP  (d)

1251. MR00648[c]
   Hexanoyl-[Acp] + NADP ⇌ Hex-2-Enoyl-Acps + H+ + NADPH  (cytosol)

1252. MR00648[d]
   Hexanoyl-[Acp] + NADP ⇌ Hex-2-Enoyl-Acps + H+ + NADPH  (d)

1253. MR00652[c]
   Decanoyl-Acps + NADP ⇌ Trans-D2-Decenoyl-Acps + H+ + NADPH  (cytosol)

1254. MR00652[d]
   Decanoyl-Acps + NADP ⇌ Trans-D2-Decenoyl-Acps + H+ + NADPH  (d)

1255. MR00663[c]
   NADP + Hexadecanoyl-[Acp] → H+ + NADPH + 2-Hexadecenoyl-Acps  (cytosol)

1256. MR00582[c]
   Malonyl-[Acyl-Carrier Protein] + 2-Hexadecenoyl-Acps → 3-Oxo-Petroselinoyl-Acps + CO2 + Acp  (cytosol)

1257. MR00667[c]
   NADP + 3-Oxo-Petroselinoyl-Acps → R-3-Hydroxypetroselinoyl-Acps + H+ + NADPH  (cytosol)
   Genes: GRMZM2G099696 or GRMZM5G853065 or GRMZM2G099696 or GRMZM2G141256 or GRMZM2G099696 or GRMZM2G043602 or GRMZM2G099696 or GRMZM2G351023 or GRMZM5G853065 or GRMZM2G141256 or GRMZM5G853065 or GRMZM2G043602 or GRMZM5G853065 or GRMZM2G351023 or GRMZM2G141256 or GRMZM2G043602 or GRMZM2G141256 or GRMZM2G351023 or GRMZM2G043602 or GRMZM2G351023

1258. MR00668[c]
   R-3-Hydroxypetroselinoyl-Acps → Petrosel-2-Enoyl-Acps + H2O  (cytosol)

1259. MR00669[c]
   NADPH + Petrosel-2-Enoyl-Acps → NADP + Petroselinoyl-Acps  (cytosol)

1260. MR00666[c]
   Petroselinoyl-Acps + H2O → (6Z)-Octadecenoic Acid + Acp  (cytosol)

1261. MR00663[m]
   NADP + Hexadecanoyl-[Acp] → H+ + NADPH + 2-Hexadecenoyl-Acps  (mitochondrion)

1262. MR00582[m]
   Malonyl-[Acyl-Carrier Protein] + 2-Hexadecenoyl-Acps → Acp + 3-Oxo-Petroselinoyl-Acps + CO2  (mitochondrion)

1263. MR00667[m]
   NADP + 3-Oxo-Petroselinoyl-Acps → R-3-Hydroxypetroselinoyl-Acps + H+ + NADPH  (mitochondrion)
   Genes: GRMZM2G099696 or GRMZM5G853065 or GRMZM2G099696 or GRMZM2G141256 or GRMZM2G099696 or GRMZM2G043602 or GRMZM2G099696 or GRMZM2G351023 or GRMZM5G853065 or GRMZM2G141256 or GRMZM5G853065 or GRMZM2G043602 or GRMZM5G853065 or GRMZM2G351023 or GRMZM2G141256 or GRMZM2G043602 or GRMZM2G141256 or GRMZM2G351023 or GRMZM2G043602 or GRMZM2G351023

1264. MR00668[m]
   R-3-Hydroxypetroselinoyl-Acps → Petrosel-2-Enoyl-Acps + H2O  (mitochondrion)

1265. MR00669[m]
   NADPH + Petrosel-2-Enoyl-Acps → NADP + Petroselinoyl-Acps  (mitochondrion)

1266. MR00666[m]
   Petroselinoyl-Acps + H2O → (6Z)-Octadecenoic Acid + Acp  (mitochondrion)